NP_bin_35_pep (JianfengLiu1/Biohydrogen_GEMs_iMeta): Transport
Organism: an organism or community that the file does not name
96 reactions and 71 genes.
The model file names no subsystems; reactions are grouped by the subsystem or pathway that their identifiers have in BiGG, VMH, KEGG or MetaCyc, so a group may be only a fragment of its pathway.

reaction | equation | compartment | EC | gene rule | PMID
6PGCt6: 6 Phospho D gluconate transport inout via proton symport | 6-Phospho-D-gluconate [extracellular space] + H+ [extracellular space] <=> 6-Phospho-D-gluconate [cytosol] + H+ [cytosol] | several | - | - | -
ABTt_1: L arabinitol transport via passive diffusion | L Arabinitol [extracellular space] <=> L Arabinitol [cytosol] | several | - | - | -
ACGAM1P_Et: N-Acetyl-D-glucosamine 1-phosphate transport (transport mechanism unknown - evidence from biolog data) | N-Acetyl-D-glucosamine 1-phosphate [extracellular space] <=> N-Acetyl-D-glucosamine 1-phosphate [cytosol] | several | - | - | -
ACMANAt2: N acetyl D mannosamine proton symport | N-Acetyl-D-mannosamine [extracellular space] + H+ [extracellular space] => N-Acetyl-D-mannosamine [cytosol] + H+ [cytosol] | several | - | - | -
ALAGLNtr: Dipeptide transport via ABC system ala-gln | Ala-Gln [extracellular space] + ATP [cytosol] + H2O [cytosol] => ADP [cytosol] + Ala-Gln [cytosol] + H+ [cytosol] + Phosphate [cytosol] | several | - | - | -
ALAGLYtr: Dipeptide transport via ABC system ala-gly | L-alanylglycine [extracellular space] + ATP [cytosol] + H2O [cytosol] => ADP [cytosol] + L-alanylglycine [cytosol] + H+ [cytosol] + Phosphate [cytosol] | several | - | - | -
ALAHIStr: Dipeptide transport via ABC system ala-his | Ala-His [extracellular space] + ATP [cytosol] + H2O [cytosol] => ADP [cytosol] + Ala-His [cytosol] + H+ [cytosol] + Phosphate [cytosol] | several | - | - | -
ALATHRtr: Dipeptide transport via ABC system ala-thr | Ala-L-Thr-L [extracellular space] + ATP [cytosol] + H2O [cytosol] => ADP [cytosol] + Ala-L-Thr-L [cytosol] + H+ [cytosol] + Phosphate [cytosol] | several | - | - | -
ALAabc: L-alanine transport via ABC system | L-Alanine [extracellular space] + ATP [cytosol] + H2O [cytosol] => ADP [cytosol] + L-Alanine [cytosol] + H+ [cytosol] + Phosphate [cytosol] | several | - | NP_bin_35_GM002486 or NP_bin_35_GM002487 or (NP_bin_35_GM001977 and NP_bin_35_GM001978 and NP_bin_35_GM001979 and NP_bin_35_GM001980 and NP_bin_35_GM001981) | -
ARBabc: L-arabinose transport via ABC system | L-Arabinose [extracellular space] + ATP [cytosol] + H2O [cytosol] => ADP [cytosol] + L-Arabinose [cytosol] + H+ [cytosol] + Phosphate [cytosol] | several | 3.6.3.17 | NP_bin_35_GM001187 and NP_bin_35_GM001188 | -
ARBt2r: L-arabinose transport via proton symport | L-Arabinose [extracellular space] + H+ [extracellular space] => L-Arabinose [cytosol] + H+ [cytosol] | several | - | NP_bin_35_GM001388 | -
ASPabc: L-aspartate transport via ABC system | L-Aspartate [extracellular space] + ATP [cytosol] + H2O [cytosol] => ADP [cytosol] + L-Aspartate [cytosol] + H+ [cytosol] + Phosphate [cytosol] | several | 3.6.3.21 | NP_bin_35_GM002486 or NP_bin_35_GM002487 | -
BTNt: Biotin ABC transporter | ATP [cytosol] + Biotin [extracellular space] + H2O [cytosol] => ADP [cytosol] + Biotin [cytosol] + H+ [cytosol] + Phosphate [cytosol] | several | - | NP_bin_35_GM001543 | -
CA2abc1: Calcium efflux  via ABC system | ATP [cytosol] + Calcium [cytosol] + H2O [cytosol] => ADP [cytosol] + Calcium [extracellular space] + H+ [cytosol] + Phosphate [cytosol] | several | 3.6.3.8 | NP_bin_35_GM001343 | -
CYSabc: L-cysteine transport via ABC system | ATP [cytosol] + L-Cysteine [extracellular space] + H2O [cytosol] => ADP [cytosol] + L-Cysteine [cytosol] + H+ [cytosol] + Phosphate [cytosol] | several | 3.6.3.21 | NP_bin_35_GM002486 or NP_bin_35_GM002487 | -
Clt: Major Facilitator(MFS) TCDB:2.A.1.14.6 | Chloride [extracellular space] <=> Chloride [cytosol] | several | - | - | -
Cuabc: Copper transport via ABC system | ATP [cytosol] + Copper [extracellular space] + H2O [cytosol] => ADP [cytosol] + Copper [cytosol] + H+ [cytosol] + Phosphate [cytosol] | several | 3.6.3.4 | NP_bin_35_GM001409 | -
DEXTRINt2: Dextrin transport in via proton symport | Dextrin [extracellular space] + H+ [extracellular space] => Dextrin [cytosol] + H+ [cytosol] | several | - | - | -
DIPEPabc1: Dipeptide transport via ABC system  ala asp | Ala L asp L [extracellular space] + ATP [cytosol] + H2O [cytosol] => ADP [cytosol] + Ala L asp L [cytosol] + H+ [cytosol] + Phosphate [cytosol] | several | - | NP_bin_35_GM000453 and NP_bin_35_GM000454 and NP_bin_35_GM000455 and NP_bin_35_GM000457 | -
DIPEPabc10: Dipeptide transport via ABC system  gly glu | ATP [cytosol] + Gly glu L [extracellular space] + H2O [cytosol] => ADP [cytosol] + Gly glu L [cytosol] + H+ [cytosol] + Phosphate [cytosol] | several | - | NP_bin_35_GM000453 and NP_bin_35_GM000454 and NP_bin_35_GM000455 and NP_bin_35_GM000457 | -
DIPEPabc12: Dipeptide transport via ABC system  met ala | ATP [cytosol] + H2O [cytosol] + Met L ala L C8H16N2O3S [extracellular space] => ADP [cytosol] + H+ [cytosol] + Met L ala L C8H16N2O3S [cytosol] + Phosphate [cytosol] | several | - | NP_bin_35_GM000453 and NP_bin_35_GM000454 and NP_bin_35_GM000455 and NP_bin_35_GM000457 | -
DIPEPabc13: Dipeptide transport via ABC system  gly asp | ATP [cytosol] + Gly asp L [extracellular space] + H2O [cytosol] => ADP [cytosol] + Gly asp L [cytosol] + H+ [cytosol] + Phosphate [cytosol] | several | - | NP_bin_35_GM000453 and NP_bin_35_GM000454 and NP_bin_35_GM000455 and NP_bin_35_GM000457 | -
DIPEPabc14: Dipeptide transport via ABC system  gly pro L | ATP [cytosol] + Gly pro L C7H12N2O3 [extracellular space] + H2O [cytosol] => ADP [cytosol] + Gly pro L C7H12N2O3 [cytosol] + H+ [cytosol] + Phosphate [cytosol] | several | - | NP_bin_35_GM000453 and NP_bin_35_GM000454 and NP_bin_35_GM000455 and NP_bin_35_GM000457 | -
DIPEPabc15: Dipeptide transport via ABC system  cgly | ATP [cytosol] + Cys Gly [extracellular space] + H2O [cytosol] => ADP [cytosol] + Cys Gly [cytosol] + H+ [cytosol] + Phosphate [cytosol] | several | - | NP_bin_35_GM000453 and NP_bin_35_GM000454 and NP_bin_35_GM000455 and NP_bin_35_GM000457 | -
DIPEPabc3: Dipeptide transport via ABC system  ala glu | Ala L glu L [extracellular space] + ATP [cytosol] + H2O [cytosol] => ADP [cytosol] + Ala L glu L [cytosol] + H+ [cytosol] + Phosphate [cytosol] | several | - | NP_bin_35_GM000453 and NP_bin_35_GM000454 and NP_bin_35_GM000455 and NP_bin_35_GM000457 | -
DIPEPabc8: Dipeptide transport via ABC system  gly asn | ATP [cytosol] + Gly asn L [extracellular space] + H2O [cytosol] => ADP [cytosol] + Gly asn L [cytosol] + H+ [cytosol] + Phosphate [cytosol] | several | - | NP_bin_35_GM000453 and NP_bin_35_GM000454 and NP_bin_35_GM000455 and NP_bin_35_GM000457 | -
FE2abc: Iron (II) transport via ABC system | ATP [cytosol] + Fe2+ [extracellular space] + H2O [cytosol] => ADP [cytosol] + Fe2+ [cytosol] + H+ [cytosol] + Phosphate [cytosol] | several | - | NP_bin_35_GM000800 or NP_bin_35_GM002606 | -
FE3abc: Iron (III) transport via ABC system | ATP [cytosol] + Iron (Fe3+) [extracellular space] + H2O [cytosol] => ADP [cytosol] + Iron (Fe3+) [cytosol] + H+ [cytosol] + Phosphate [cytosol] | several | 3.6.3.30 | NP_bin_35_GM000800 or NP_bin_35_GM001338 or NP_bin_35_GM001882 | -
FEexchange | Iron (Fe3+) [extracellular space] <=> Iron (Fe3+) [cytosol] | several | - | - | -
FORt2: Formate transport in via proton symport | Formate [extracellular space] + H+ [extracellular space] => Formate [cytosol] + H+ [cytosol] | several | - | NP_bin_35_GM001405 | -
FRUpts: D-fructose transport via PEP:Pyr PTS | D-Fructose [extracellular space] + Phosphoenolpyruvate [cytosol] => D-Fructose 1-phosphate [cytosol] + Pyruvate [cytosol] | several | - | - | -
GALTpts: Galactitol transport via PEP:Pyr PTS | Galactitol [extracellular space] + Phosphoenolpyruvate [cytosol] => Galactitol 1-phosphate [cytosol] + Pyruvate [cytosol] | several | - | - | -
GALUR_Et: D-Galacturonate transport (transport mechanism unknown - evidence from biolog data) | D-Galacturonate [extracellular space] <=> D-Galacturonate [cytosol] | several | - | - | -
GALabc: D-galactose transport via ABC system | ATP [cytosol] + D-Galactose [extracellular space] + H2O [cytosol] => ADP [cytosol] + D-Galactose [cytosol] + H+ [cytosol] + Phosphate [cytosol] | several | 3.6.3.17 | NP_bin_35_GM002316 | -
GLCabc: D-glucose transport via ABC system | ATP [cytosol] + D-Glucose [extracellular space] + H2O [cytosol] => ADP [cytosol] + D-Glucose [cytosol] + H+ [cytosol] + Phosphate [cytosol] | several | 3.6.3.17 | NP_bin_35_GM001905 or NP_bin_35_GM002316 or (NP_bin_35_GM001584 and NP_bin_35_GM001585) or (NP_bin_35_GM002051 and NP_bin_35_GM002121) | -
GLNabc: L-glutamine transport via ABC system | ATP [cytosol] + L-Glutamine [extracellular space] + H2O [cytosol] => ADP [cytosol] + L-Glutamine [cytosol] + H+ [cytosol] + Phosphate [cytosol] | several | 3.6.3.21 | NP_bin_35_GM000498 or NP_bin_35_GM002382 or NP_bin_35_GM002486 or NP_bin_35_GM002487 | -
GLUCAN2abc: Glucan transport via ATP transporter | ATP [cytosol] + Beta-1,3/1,4-glucan (Barley, n=6, Glc beta1->3,4 Glc) [extracellular space] + H2O [cytosol] => ADP [cytosol] + Beta-1,3/1,4-glucan (Barley, n=6, Glc beta1->3,4 Glc) [cytosol] + H+ [cytosol] + Phosphate [cytosol] | several | - | - | -
GLUCANabc: Glucan transport via ATP transporter | ATP [cytosol] + Beta-1,3/1,4-glucan (Barley, n=4, Glc beta1->3,4 Glc) [extracellular space] + H2O [cytosol] => ADP [cytosol] + Beta-1,3/1,4-glucan (Barley, n=4, Glc beta1->3,4 Glc) [cytosol] + H+ [cytosol] + Phosphate [cytosol] | several | - | - | -
GLUabc: L-glutamate transport via ABC system | ATP [cytosol] + L-Glutamate [extracellular space] + H2O [cytosol] => ADP [cytosol] + L-Glutamate [cytosol] + H+ [cytosol] + Phosphate [cytosol] | several | 3.6.3.21 | NP_bin_35_GM002486 or NP_bin_35_GM002487 | -
GLYC3Pabc: Sn-Glycerol 3-phosphate transport via ABC system | ATP [cytosol] + Glycerol 3-phosphate [extracellular space] + H2O [cytosol] => ADP [cytosol] + Glycerol 3-phosphate [cytosol] + H+ [cytosol] + Phosphate [cytosol] | several | 3.6.3.20 | NP_bin_35_GM002122 and NP_bin_35_GM002492 | -
GLYCYSabc: Gly-Cys ABC transporters | ATP [cytosol] + Gly-Cys [extracellular space] + H2O [cytosol] => ADP [cytosol] + Gly-Cys [cytosol] + Phosphate [cytosol] | several | - | - | -
GLYGLYGLNtr: Tripeptide transport | ATP [cytosol] + Glycine-glycine-glutamine tripeptide [extracellular space] + H2O [cytosol] => ADP [cytosol] + Glycine-glycine-glutamine tripeptide [cytosol] + H+ [cytosol] + Phosphate [cytosol] | several | - | - | -
GLYLEUtr: Gly-Leu ABC transporters | ATP [cytosol] + Gly-Leu [extracellular space] + H2O [cytosol] => ADP [cytosol] + Gly-Leu [cytosol] + Phosphate [cytosol] | several | - | - | -
GLYMETtr: Dipeptide transport via ABC system gly-met | ATP [cytosol] + Gly-Met [extracellular space] + H2O [cytosol] => ADP [cytosol] + Gly-Met [cytosol] + H+ [cytosol] + Phosphate [cytosol] | several | - | - | -
GLYPHEtr: Gly-Phe ABC transporters | ATP [cytosol] + Gly-Phe [extracellular space] + H2O [cytosol] => ADP [cytosol] + Gly-Phe [cytosol] + Phosphate [cytosol] | several | - | - | -
GLYTYRabc: Gly-Try ABC transporters | ATP [cytosol] + Gly-Tyr [extracellular space] + H2O [cytosol] => ADP [cytosol] + Gly-Tyr [cytosol] + Phosphate [cytosol] | several | - | - | -
GTHRDt2_1: Glutathione transport | ATP [cytosol] + Reduced glutathione [extracellular space] + H2O [cytosol] => ADP [cytosol] + Reduced glutathione [cytosol] + H+ [cytosol] + Phosphate [cytosol] | several | - | NP_bin_35_GM002486 | -
H2St1: H2s transport (diffusion) | Hydrogen sulfide [cytosol] <=> Hydrogen sulfide [extracellular space] | several | - | none (spontaneous) | -
HISabc: L-histidine transport via ABC system | ATP [cytosol] + H2O [cytosol] + L-Histidine [extracellular space] => ADP [cytosol] + H+ [cytosol] + L-Histidine [cytosol] + Phosphate [cytosol] | several | 3.6.3.21 | NP_bin_35_GM002486 or NP_bin_35_GM002487 | -
ILEabc: L-isoleucine transport via ABC system | ATP [cytosol] + H2O [cytosol] + L-Isoleucine [extracellular space] => ADP [cytosol] + H+ [cytosol] + L-Isoleucine [cytosol] + Phosphate [cytosol] | several | - | NP_bin_35_GM002486 or NP_bin_35_GM002487 or (NP_bin_35_GM001977 and NP_bin_35_GM001978 and NP_bin_35_GM001979 and NP_bin_35_GM001980 and NP_bin_35_GM001981) | -
Kabc: Potassium ABC transporter | ATP [cytosol] + H2O [cytosol] + Potassium [extracellular space] => ADP [cytosol] + H+ [cytosol] + Potassium [cytosol] + Phosphate [cytosol] | several | 3.6.3.10, 3.6.3.12 | NP_bin_35_GM000960 | -
LCTSabc: Lactose transport via ABC system (import) | ATP [cytosol] + H2O [cytosol] + Lactose [extracellular space] => ADP [cytosol] + H+ [cytosol] + Lactose [cytosol] + Phosphate [cytosol] | several | - | (NP_bin_35_GM002051 and NP_bin_35_GM002121) or (NP_bin_35_GM000813 and NP_bin_35_GM000814 and NP_bin_35_GM000857) | -
LEUabc: L-leucine transport via ABC system | ATP [cytosol] + H2O [cytosol] + L-Leucine [extracellular space] => ADP [cytosol] + H+ [cytosol] + L-Leucine [cytosol] + Phosphate [cytosol] | several | - | NP_bin_35_GM002486 or NP_bin_35_GM002487 or (NP_bin_35_GM001977 and NP_bin_35_GM001978 and NP_bin_35_GM001979 and NP_bin_35_GM001980 and NP_bin_35_GM001981) | -
LEUt4rpp: L-leucine transport in via sodium symport | L-Leucine [periplasm] + Sodium [periplasm] <=> L-Leucine [cytosol] + Sodium [cytosol] | several | - | - | -
LMN2abc: Laminoribiose transport via ABC-transporter | ATP [cytosol] + H2O [cytosol] + Laminaribiose [extracellular space] => ADP [cytosol] + H+ [cytosol] + Laminaribiose [cytosol] + Phosphate [cytosol] | several | - | NP_bin_35_GM002316 | -
LYSGLUGLYtr: Tripeptide transport | ATP [cytosol] + H2O [cytosol] + Lysine-glutamine-glycine tripeptide [extracellular space] => ADP [cytosol] + H+ [cytosol] + Lysine-glutamine-glycine tripeptide [cytosol] + Phosphate [cytosol] | several | - | - | -
MALTHPabc | ATP [cytosol] + H2O [cytosol] + Maltoheptaose [extracellular space] => ADP [cytosol] + H+ [cytosol] + Maltoheptaose [cytosol] + Phosphate [cytosol] | several | - | NP_bin_35_GM001905 | -
MALTHXabc: Maltohexaose transport via ABC system | ATP [cytosol] + H2O [cytosol] + Maltohexaose [extracellular space] => ADP [cytosol] + H+ [cytosol] + Maltohexaose [cytosol] + Phosphate [cytosol] | several | - | NP_bin_35_GM002001 and NP_bin_35_GM002318 and NP_bin_35_GM002319 | -
MALTTRabc: Maltotriose transport via ABC system | ATP [cytosol] + H2O [cytosol] + Maltotriose [extracellular space] => ADP [cytosol] + H+ [cytosol] + Maltotriose [cytosol] + Phosphate [cytosol] | several | 3.6.3 | NP_bin_35_GM002316 or (NP_bin_35_GM002001 and NP_bin_35_GM002318 and NP_bin_35_GM002319) | -
MALTabc: Maltose transport via ABC system | ATP [cytosol] + H2O [cytosol] + Maltose [extracellular space] => ADP [cytosol] + H+ [cytosol] + Maltose [cytosol] + Phosphate [cytosol] | several | 3.6.3.19 | NP_bin_35_GM001905 or NP_bin_35_GM002001 or NP_bin_35_GM002316 or NP_bin_35_GM002318 or (NP_bin_35_GM001584 and NP_bin_35_GM001585) or (NP_bin_35_GM002051 and NP_bin_35_GM002121) or (NP_bin_35_GM002087 and NP_bin_35_GM002088) or (NP_bin_35_GM002318 and NP_bin_35_GM002319) or (NP_bin_35_GM002316 and NP_bin_35_GM002318 and NP_bin_35_GM002319) | -
MELIBabc: Melibiose transport via ABC system (import) | ATP [cytosol] + H2O [cytosol] + Melibiose [extracellular space] => ADP [cytosol] + H+ [cytosol] + Melibiose [cytosol] + Phosphate [cytosol] | several | - | NP_bin_35_GM002316 | -
METDabc: D-methionine transport via ABC system | ATP [cytosol] + H2O [cytosol] + D-Methionine [extracellular space] => ADP [cytosol] + H+ [cytosol] + D-Methionine [cytosol] + Phosphate [cytosol] | several | - | NP_bin_35_GM001930 or NP_bin_35_GM002382 or NP_bin_35_GM002486 or (NP_bin_35_GM001929 and NP_bin_35_GM002382) or (NP_bin_35_GM001928 and NP_bin_35_GM001929 and NP_bin_35_GM001930) | -
METabc: L-methionine transport via ABC system | ATP [cytosol] + H2O [cytosol] + L-Methionine [extracellular space] => ADP [cytosol] + H+ [cytosol] + L-Methionine [cytosol] + Phosphate [cytosol] | several | - | NP_bin_35_GM001929 or NP_bin_35_GM001930 or NP_bin_35_GM002382 or NP_bin_35_GM002486 or NP_bin_35_GM002487 or (NP_bin_35_GM001929 and NP_bin_35_GM002382) | -
MGt5: Magnesium transport in/out via permease (no H+) | Magnesium [cytosol] <=> Magnesium [extracellular space] | several | - | NP_bin_35_GM001776 or NP_bin_35_GM001915 | -
MNL1P_Et: D-Mannitol 1-phosphate transport (transport mechanism unknown - evidence from biolog data) | D-Mannitol 1-phosphate [extracellular space] <=> D-Mannitol 1-phosphate [cytosol] | several | - | - | -
OCDCAt2pp: Octadecanoate transport via proton symport | H+ [periplasm] + Octadecanoate (n-C18:0) [periplasm] => H+ [cytosol] + Octadecanoate (n-C18:0) [cytosol] | several | - | - | -
PACt2r | H+ [extracellular space] + Phenylacetic acid [extracellular space] => H+ [cytosol] + Phenylacetic acid [cytosol] | several | - | - | -
PPANA: Inorganic diphosphatase (sodium translocation) | H2O [cytosol] + Sodium [cytosol] + Diphosphate [cytosol] => H+ [cytosol] + Sodium [extracellular space] + 2 Phosphate [cytosol] | several | - | NP_bin_35_GM001982 | -
PROHISGLUtr: Tripeptide Opp3 transport | ATP [cytosol] + H2O [cytosol] + Proline-histidine-glutamine tripeptide [extracellular space] => ADP [cytosol] + H+ [cytosol] + Phosphate [cytosol] + Proline-histidine-glutamine tripeptide [cytosol] | several | - | NP_bin_35_GM000454 and NP_bin_35_GM000455 and NP_bin_35_GM000456 | -
PROabc: L-proline transport via ABC system | ATP [cytosol] + H2O [cytosol] + L-Proline [extracellular space] => ADP [cytosol] + H+ [cytosol] + Phosphate [cytosol] + L-Proline [cytosol] | several | - | NP_bin_35_GM002165 or NP_bin_35_GM002486 or NP_bin_35_GM002487 | -
PTRCabc: Putrescine transport via ABC system | ATP [cytosol] + H2O [cytosol] + Putrescine [extracellular space] => ADP [cytosol] + H+ [cytosol] + Phosphate [cytosol] + Putrescine [cytosol] | several | 3.6.3.31 | NP_bin_35_GM001905 or (NP_bin_35_GM001439 and NP_bin_35_GM001440 and NP_bin_35_GM001441 and NP_bin_35_GM001442) | -
RIBFLVt2: Riboflavin transport in via proton symport | H+ [extracellular space] + Riboflavin C17H20N4O6 [extracellular space] => H+ [cytosol] + Riboflavin C17H20N4O6 [cytosol] | several | - | NP_bin_35_GM001077 or NP_bin_35_GM001543 | -
RMNabc: L-rhamnose transport (ATP-dependent) | ATP [cytosol] + H2O [cytosol] + L-Rhamnose [extracellular space] => ADP [cytosol] + H+ [cytosol] + Phosphate [cytosol] + L-Rhamnose [cytosol] | several | - | NP_bin_35_GM000456 and NP_bin_35_GM001758 and NP_bin_35_GM001759 | -
SERGLUGLNtr: Tripeptide transport | ATP [cytosol] + H2O [cytosol] + Serine-glutamine-glycine tripeptide [extracellular space] => ADP [cytosol] + H+ [cytosol] + Phosphate [cytosol] + Serine-glutamine-glycine tripeptide [cytosol] | several | - | NP_bin_35_GM000454 and NP_bin_35_GM000455 and NP_bin_35_GM000456 | -
SMIA2abc: Siderophore Mediated Iron Acquisition: Staphyloferrin B transport via ABC | ATP [cytosol] + H2O [cytosol] + Iron bound extracellular staphyloferrin A [extracellular space] => ADP [cytosol] + Fe2+ [cytosol] + H+ [cytosol] + Phosphate [cytosol] + Staphyloferrin A [cytosol] | several | - | NP_bin_35_GM000800 | -
SMIA1Eabc: Siderophore Mediated Iron Acquisition: Staphyloferrin A export | ATP [cytosol] + H2O [cytosol] + Staphyloferrin A [cytosol] => ADP [cytosol] + H+ [cytosol] + Phosphate [cytosol] + Staphyloferrin A [extracellular space] | several | - | NP_bin_35_GM000800 | -
SPMDabc: Spermidine transport via ABC system | ATP [cytosol] + H2O [cytosol] + Spermidine [extracellular space] => ADP [cytosol] + H+ [cytosol] + Phosphate [cytosol] + Spermidine [cytosol] | several | 3.6.3.31 | NP_bin_35_GM001439 or NP_bin_35_GM001441 or NP_bin_35_GM001905 | -
TAURabc: Taurine transport via ABC system | ATP [cytosol] + H2O [cytosol] + Taurine [extracellular space] => ADP [cytosol] + H+ [cytosol] + Phosphate [cytosol] + Taurine [cytosol] | several | 3.6.3.36 | NP_bin_35_GM001143 or NP_bin_35_GM001882 or (NP_bin_35_GM001141 and NP_bin_35_GM001142 and NP_bin_35_GM001143) | -
THMabc: Thiamine transport via ABC system | ATP [cytosol] + H2O [cytosol] + Thiamin [extracellular space] => ADP [cytosol] + H+ [cytosol] + Phosphate [cytosol] + Thiamin [cytosol] | several | - | - | -
URAt2: Uracil transport in via proton symport | H+ [extracellular space] + Uracil [extracellular space] => H+ [cytosol] + Uracil [cytosol] | several | - | NP_bin_35_GM001975 | -
VALabc: L-valine transport via ABC system | ATP [cytosol] + H2O [cytosol] + L-Valine [extracellular space] => ADP [cytosol] + H+ [cytosol] + Phosphate [cytosol] + L-Valine [cytosol] | several | - | NP_bin_35_GM002486 or NP_bin_35_GM002487 or (NP_bin_35_GM001977 and NP_bin_35_GM001978 and NP_bin_35_GM001979 and NP_bin_35_GM001980 and NP_bin_35_GM001981) | -
XYL3abc: Xylotriose ABC transport | ATP [cytosol] + H2O [cytosol] + Xylotriose [extracellular space] => ADP [cytosol] + H+ [cytosol] + Phosphate [cytosol] + Xylotriose [cytosol] | several | - | - | -
XYLANabc: Oligo-xylan ABC transport | ATP [cytosol] + H2O [cytosol] + Xylan (4 backbone units, 1 glcur side chain) [extracellular space] => ADP [cytosol] + H+ [cytosol] + Phosphate [cytosol] + Xylan (4 backbone units, 1 glcur side chain) [cytosol] | several | - | NP_bin_35_GM000456 and NP_bin_35_GM001758 and NP_bin_35_GM001759 | -
XYLBabc: Xylobiose ABC transport | ATP [cytosol] + H2O [cytosol] + Xylobiose [extracellular space] => ADP [cytosol] + H+ [cytosol] + Phosphate [cytosol] + Xylobiose [cytosol] | several | - | - | -
XYLabc: D-xylose transport via ABC system | ATP [cytosol] + H2O [cytosol] + D-Xylose [extracellular space] => ADP [cytosol] + H+ [cytosol] + Phosphate [cytosol] + D-Xylose [cytosol] | several | - | NP_bin_35_GM000876 or (NP_bin_35_GM000456 and NP_bin_35_GM001758 and NP_bin_35_GM001759) | -
XYLt2: D-xylose transport in via proton symport | H+ [extracellular space] + D-Xylose [extracellular space] => H+ [cytosol] + D-Xylose [cytosol] | several | - | NP_bin_35_GM001388 | -
ZNabc: Zinc transport via ABC system | ATP [cytosol] + H2O [cytosol] + Zinc [extracellular space] => ADP [cytosol] + H+ [cytosol] + Phosphate [cytosol] + Zinc [cytosol] | several | 3.6.3.5 | NP_bin_35_GM002568 or NP_bin_35_GM002570 or NP_bin_35_GM002571 | -
r0963: Facilitated diffusion | Folate [extracellular space] => Folate [cytosol] | several | - | NP_bin_35_GM001543 | -
ADD_xyl | Diphosphate [extracellular space] + H+ [extracellular space] => Diphosphate [cytosol] + H+ [cytosol] | several | - | - | -
PIexchange | Phosphate [extracellular space] <=> Phosphate [cytosol] | several | - | - | -
ACTNabc: Acetoin transport via ABC system | R Acetoin [extracellular space] + ATP [cytosol] + H2O [cytosol] => R Acetoin [cytosol] + ADP [cytosol] + H+ [cytosol] + Phosphate [cytosol] | several | - | NP_bin_35_GM000450 or (NP_bin_35_GM001391 and NP_bin_35_GM001393) | -
ACTNabc1: Acetoin efflux  via ABC system | R Acetoin [cytosol] + ATP [cytosol] + H2O [cytosol] => R Acetoin [extracellular space] + ADP [cytosol] + H+ [cytosol] + Phosphate [cytosol] | several | - | NP_bin_35_GM001391 and NP_bin_35_GM001393 | -
COBALTt5: Cobalt (Co+2) transport via diffusion (extracellular to cytoplasm) | Co2+ [cytosol] <=> Co2+ [extracellular space] | several | - | NP_bin_35_GM001915 | -
COabc: Cobalt transport via ABC system | ATP [cytosol] + Co2+ [extracellular space] + H2O [cytosol] => ADP [cytosol] + Co2+ [cytosol] + H+ [cytosol] + Phosphate [cytosol] | several | - | NP_bin_35_GM001543 or (NP_bin_35_GM002563 and NP_bin_35_GM002564) | -
RIBabc: D-ribose transport via ABC system | ATP [cytosol] + H2O [cytosol] + D-Ribose [extracellular space] => ADP [cytosol] + H+ [cytosol] + Phosphate [cytosol] + D-Ribose [cytosol] | several | 3.6.3.17 | NP_bin_35_GM000876 or NP_bin_35_GM001120 or NP_bin_35_GM001905 or NP_bin_35_GM002331 or (NP_bin_35_GM001584 and NP_bin_35_GM001585) or (NP_bin_35_GM002051 and NP_bin_35_GM002121) | -
RIBabc1: D ribose transport out via ABC system | ATP [cytosol] + H2O [cytosol] + D-Ribose [cytosol] => ADP [cytosol] + H+ [cytosol] + Phosphate [cytosol] + D-Ribose [extracellular space] | several | - | NP_bin_35_GM000876 | -

Genes: NP_bin_35_GM000450, NP_bin_35_GM001391, NP_bin_35_GM001393, NP_bin_35_GM002486, NP_bin_35_GM002487, NP_bin_35_GM001977, NP_bin_35_GM001978, NP_bin_35_GM001979, NP_bin_35_GM001980, NP_bin_35_GM001981, NP_bin_35_GM001187, NP_bin_35_GM001188, NP_bin_35_GM001388, NP_bin_35_GM001543, NP_bin_35_GM001343, NP_bin_35_GM001915, NP_bin_35_GM002563, NP_bin_35_GM002564, NP_bin_35_GM001409, NP_bin_35_GM000453, NP_bin_35_GM000454, NP_bin_35_GM000455, NP_bin_35_GM000457, NP_bin_35_GM000800, NP_bin_35_GM002606, NP_bin_35_GM001338, NP_bin_35_GM001882, NP_bin_35_GM001405, NP_bin_35_GM002316, NP_bin_35_GM001905, NP_bin_35_GM001584, NP_bin_35_GM001585, NP_bin_35_GM002051, NP_bin_35_GM002121, NP_bin_35_GM000498, NP_bin_35_GM002382, NP_bin_35_GM002122, NP_bin_35_GM002492, NP_bin_35_GM000960, NP_bin_35_GM000813, NP_bin_35_GM000814, NP_bin_35_GM000857, NP_bin_35_GM002001, NP_bin_35_GM002318, NP_bin_35_GM002319, NP_bin_35_GM002087, NP_bin_35_GM002088, NP_bin_35_GM001930, NP_bin_35_GM001929, NP_bin_35_GM001928, NP_bin_35_GM001776, NP_bin_35_GM001982, NP_bin_35_GM000456, NP_bin_35_GM002165, NP_bin_35_GM001439, NP_bin_35_GM001440, NP_bin_35_GM001441, NP_bin_35_GM001442, NP_bin_35_GM001077, NP_bin_35_GM000876, NP_bin_35_GM001120, NP_bin_35_GM002331, NP_bin_35_GM001758, NP_bin_35_GM001759, NP_bin_35_GM001143, NP_bin_35_GM001141, NP_bin_35_GM001142, NP_bin_35_GM001975, NP_bin_35_GM002568, NP_bin_35_GM002570, NP_bin_35_GM002571